AGORA2 Staphylococcus aureus subsp aureus TCH60: Glycolysis/gluconeogenesis
Organism: Staphylococcus aureus subsp aureus TCH60
32 reactions and 32 genes.

- H2O + Salicin 6-phosphate → 2-(Hydroxymethyl)phenol + D-Glucose 6-phosphate in the cytosol. 6-phospho-beta-glucosidase (EC 3.2.1.86), encoded by HMPREF0772_RS01295.
- D-Glucose 6-phosphate ⇌ beta-D-glucose 6-phosphate in the cytosol. alpha-D-Glucose 6-phosphate ketol-isomerase (EC 5.3.1.9), encoded by HMPREF0772_RS12070.
- beta-D-glucose 6-phosphate ⇌ D-Fructose 6-phosphate in the cytosol. beta-D-Glucose 6-phosphate ketol-isomerase (EC 5.3.1.9), encoded by HMPREF0772_RS12070.
- ATP + D-Fructose 6-phosphate → ADP + D-Fructose 1,6-bisphosphate + H+ in the cytosol. Phosphofructokinase (EC 2.7.1.11), encoded by 548473.6.1412_22.peg.
- D-Fructose 1,6-bisphosphate ⇌ Dihydroxyacetone phosphate + Glyceraldehyde 3-phosphate in the cytosol. Fructose-Bisphosphate Aldolase (EC 4.1.2.13), encoded by 548473.6.1038_5.peg or 548473.6.570_4.peg.
- Dihydroxyacetone phosphate ⇌ Glyceraldehyde 3-phosphate in the cytosol. Triose-Phosphate Isomerase (EC 5.3.1.1), encoded by 548473.6.2348_45.peg.
- Glyceraldehyde 3-phosphate + NAD+ + phosphate ⇌ 3-Phospho-D-glyceroyl phosphate + H+ + NADH in the cytosol. Glyceraldehyde-3-Phosphate Dehydrogenase (EC 1.2.1.12, 1.2.1.59), no gene assigned.
- 3-Phospho-D-glyceroyl phosphate + H2O → 3-Phospho-D-glycerate + H+ + phosphate in the cytosol. Acylphosphatase (EC 3.6.1.7), encoded by HMPREF0772_RS09630.
- 3-Phospho-D-glycerate + ATP ⇌ 3-Phospho-D-glyceroyl phosphate + ADP in the cytosol. Phosphoglycerate Kinase (EC 2.7.2.3), encoded by 548473.6.2349_30.peg.
- D-Glycerate 2-phosphate ⇌ 3-Phospho-D-glycerate in the cytosol. Phosphoglycerate Mutase (EC 5.4.2.1, 5.4.2.11, 5.4.2.12), encoded by 548473.6.2347_34.peg or 548473.6.752_33.peg.
- D-Fructose 1,6-bisphosphate + H2O → D-Fructose 6-phosphate + phosphate in the cytosol. Fructose-Bisphosphatase (EC 3.1.3.11), encoded by 548473.6.659_9.peg.
- D-Glucose 6-phosphate ⇌ D-Fructose 6-phosphate in the cytosol. Glucose-6-Phosphate Isomerase (EC 5.3.1.9), encoded by 548473.6.2232_27.peg.
- D-Glucose 1-phosphate ⇌ D-Glucose 6-phosphate in the cytosol. Phosphoglucomutase (EC 5.4.2.2, 5.4.2.5, 5.4.2.8), no gene assigned.
- H2O + Salicin 6-phosphate → 2-(Hydroxymethyl)phenol + beta-D-glucose 6-phosphate in the cytosol. Salicin 6 phosphate glucohydrolase (EC 3.2.1.86), encoded by HMPREF0772_RS01295.
- Arbutin 6-phosphate + H2O → D-Glucose 6-phosphate + Hydroquinone in the cytosol. Arbutin 6-phosphate glucohydrolase (EC 3.2.1.86), encoded by HMPREF0772_RS01295.
- Arbutin 6-phosphate + H2O → beta-D-glucose 6-phosphate + Hydroquinone in the cytosol. Arbutin 6-phosphate glucohydrolase (EC 3.2.1.86), encoded by HMPREF0772_RS01295.
- Ethanol + NAD+ ⇌ Acetaldehyde + H+ + NADH in the cytosol. alcohol dehydrogenase (ethanol) (EC 1.1.1.1, 1.1.1.71), encoded by HMPREF0772_RS13580 or HMPREF0772_RS02585 or HMPREF0772_RS01880.
- Acetaldehyde + H2O + NAD+ → Acetate + 2 H+ + NADH in the cytosol. Aldehyde Dehydrogenase (Acetaldehyde, NAD) (EC 1.2.1.3, 1.2.1.5), encoded by HMPREF0772_RS05625 or HMPREF0772_RS06415.
- Acetate + ATP + CoA → Acetyl-CoA + AMP + Diphosphate in the cytosol. Acetyl Coenzyme A Synthetase (EC 6.2.1.1), encoded by HMPREF0772_RS07615.
- S-Acetyldihydrolipoamide + CoA ⇌ Acetyl-CoA + dihydrolipoamide in the cytosol. pyruvate dehydrogenase (dihydrolipoamide) reversible (EC 2.3.1.12), encoded by HMPREF0772_RS11330.
- dihydrolipoamide + NAD+ → H+ + lipoamide + NADH in the cytosol. pyruvate dehydrogenase (dihydrolipoamide dehydrogenase) (EC 1.8.1.4), encoded by HMPREF0772_RS08695 or HMPREF0772_RS11325 or HMPREF0772_RS13650.
- Acetaldehyde + Thiamine diphosphate ⇌ Hydroxy ethyl Thiamin diphosphate in the cytosol. Thiamin diphosphate carboxylase, encoded by HMPREF0772_RS01685.
- D-Glyceraldehyde + H2O + NAD+ → D-glycerate + 2 H+ + NADH in the cytosol. aldehyde dehydrogenase D glyceraldehyde NAD, encoded by HMPREF0772_RS05625 or HMPREF0772_RS06415.
- 6-Phospho-beta-D-glucosyl-(1,4)-D-glucose + H2O → D-Glucose 6-phosphate + D-glucose in the cytosol. 6-phospho-beta-glucosidase (EC 3.2.1.86), encoded by HMPREF0772_RS01295.
- beta D-glucose ⇌ D-glucose in the cytosol. aldose 1-epimerase (glucose), reversible (EC 5.1.3.3), encoded by HMPREF0772_RS04495.
- ATP + D-glucose → ADP + D-Glucose 6-phosphate + H+ in the cytosol. Hexokinase (D-Glucose:ATP) (EC 2.7.1.1, 2.7.1.2), encoded by HMPREF0772_RS08550.
- D-Glycerate 2-phosphate ⇌ H2O + Phosphoenolpyruvate in the cytosol. Enolase (EC 4.2.1.11), encoded by 548473.6.2346_3.peg.
- ADP + H+ + Phosphoenolpyruvate → ATP + Pyruvate in the cytosol. Pyruvate Kinase (EC 2.7.1.40), encoded by 548473.6.1413_36.peg.
- L-lactate + NAD+ ⇌ H+ + NADH + Pyruvate in the cytosol. L-Lactate Dehydrogenase (EC 1.1.1.27), encoded by HMPREF0772_RS01440 or HMPREF0772_RS03100.
- ATP + D-Fructose 1-phosphate → ADP + D-Fructose 1,6-bisphosphate + H+ in the cytosol. fructose-1-phosphate kinase (EC 2.7.1.56), encoded by HMPREF0772_RS05235 and HMPREF0772_RS13090.
- ATP + beta D-glucose → ADP + beta-D-glucose 6-phosphate + H+ in the cytosol. ATPD-glucose 6-phosphotransferase (EC 2.7.1.1), encoded by HMPREF0772_RS08550.
- ATP + D-Tagatose 6-phosphate → ADP + H+ + D-Tagatose 1,6-biphosphate in the cytosol. Phosphofructokinase (EC 2.7.1.11), encoded by (HMPREF0772_RS05235 and HMPREF0772_RS13090) or HMPREF0772_RS07810.